Anaerotruncus_SEED_model (itsamit/BovineGut): Fatty Acid Degradation
Organism: an organism or community that the file does not name
3 reactions and 5 genes.
The model file names no subsystems; reactions are grouped by the subsystem or pathway that their identifiers have in BiGG, VMH, KEGG or MetaCyc, so a group may be only a fragment of its pathway.

- NAD + (S)-3-Hydroxybutyryl-CoA <-> NADH + H+ + Acetoacetyl-CoA in the cytosol_0. (S)-3-Hydroxybutanoyl-CoA:NAD+ oxidoreductase (EC 1.1.1.211, 1.1.1.35), encoded by (unknown gene and (fig|6666666.1104744.peg.2092)) or fig|6666666.1104744.peg.2092.
- NAD + 1-Alcohol <-> NADH + H+ + RCHO in the cytosol_0. primary_alcohol:NAD+ oxidoreductase (EC 1.1.1.1, 1.1.1.71), encoded by fig|6666666.1104744.peg.3680 or fig|6666666.1104744.peg.3371 or fig|6666666.1104744.peg.3437.
- (S)-3-Hydroxybutyryl-CoA <-> H2O + Crotonyl-CoA in the cytosol_0. (S)-3-Hydroxybutanoyl-CoA hydro-lyase (EC 4.2.1.-, 4.2.1.17, 4.2.1.55), encoded by fig|6666666.1104744.peg.2088.